NAD metabolism in Lachnospira nov ERR1022391
Subsystem of AGORA2 Lachnospira nov ERR1022391, a genome-scale metabolic model of Lachnospira nov ERR1022391, version 2.01. It holds 14 reactions and 9 genes.
Reactions are grouped by the subsystem they have in other AGORA2 strains.

1. L-aspartate oxidase, EC 1.4.3.16
   L-aspartate + H2O + O2 → Hydrogen peroxide + Ammonium + Oxaloacetate  (cytoplasm)
   Genes: ERR1022391.contigs.RAST.CDS.3080
   MetaNetX MNXR81763

2. L-aspartate oxidase, EC 1.4.3.16
   L-aspartate + Fumarate → H+ + Iminoaspartate + Succinate  (cytoplasm)

3. quinolinate synthase, EC 4.1.99.-
   Dihydroxyacetone phosphate + Iminoaspartate → 2 H2O + phosphate + quinolinate(2-)  (cytoplasm)
   Genes: ERR1022391.contigs.RAST.CDS.3081
   MetaNetX MNXR84092

4. Nicotinate-Nucleotide Diphosphorylase (Carboxylating), EC 2.4.2.19
   2 H+ + 5-Phospho-alpha-D-ribose 1-diphosphate + quinolinate(2-) → CO2 + Nicotinate D-ribonucleotide + Diphosphate  (cytoplasm)
   Genes: ERR1022391.contigs.RAST.CDS.3079
   Rhea 12736; KEGG R03348; MetaNetX MNXR101980

5. Nicotinate-Nucleotide Adenylyltransferase, EC 2.7.7.1, 2.7.7.18
   ATP + H+ + Nicotinate D-ribonucleotide → Deamino-NAD+ + Diphosphate  (cytoplasm)
   Genes: ERR1022391.contigs.RAST.CDS.2100
   Rhea 22863; KEGG R03005; MetaNetX MNXR101978

6. NAD synthase (nh3), EC 6.3.1.5, 6.3.5.1
   ATP + Deamino-NAD+ + Ammonium → AMP + H+ + NAD+ + Diphosphate  (cytoplasm)
   Genes: ERR1022391.contigs.RAST.CDS.2943
   Rhea 21191; KEGG R00189; MetaNetX MNXR101897

7. NAD Synthase (Glutamine-Hydrolysing), EC 6.3.5.1
   ATP + Deamino-NAD+ + L-glutamine + H2O → AMP + L-glutamate + H+ + NAD+ + Diphosphate  (cytoplasm)
   Genes: ERR1022391.contigs.RAST.CDS.2943
   Rhea 24387; KEGG R00257; MetaNetX MNXR97678

8. Nicotinate-nucleotide dimethylbenzimidazole phosphoribosyltransferase, EC 2.4.2.21
   5,6-Dimethylbenzimidazole + Nicotinate D-ribonucleotide → N1-(5-Phospho-alpha-D-ribosyl)-5,6-dimethylbenzimidazole + H+ + Nicotinate  (cytoplasm)
   Genes: ERR1022391.contigs.RAST.CDS.423
   MetaNetX MNXR3837

9. NAPRTase, EC 2.4.2.11
   H+ + Nicotinate + 5-Phospho-alpha-D-ribose 1-diphosphate → Nicotinate D-ribonucleotide + Diphosphate  (cytoplasm)
   Genes: ERR1022391.contigs.RAST.CDS.256
   MetaNetX MNXR101910

10. nucleotide phosphatase, EC 2.4.2.1
   H+ + Nicotinate + alpha-D-Ribose 1-phosphate ⇌ Nicotinate D-ribonucleoside + phosphate  (cytoplasm)
   Genes: ERR1022391.contigs.RAST.CDS.2051
   MetaNetX MNXR3856

11. L-aspartate oxidase, EC 1.4.3.16
   L-aspartate + O2 → Hydrogen peroxide + H+ + Iminoaspartate  (cytoplasm)
   Genes: ERR1022391.contigs.RAST.CDS.3080
   MetaNetX MNXR81767

12. NAD Kinase, EC 2.7.1.23
   ATP + NAD+ → ADP + H+ + NADP+  (cytoplasm)
   Genes: ERR1022391.contigs.RAST.CDS.2171
   Rhea 18632; KEGG R00104; MetaNetX MNXR101882

13. NAD kinase (dTTP), EC 2.7.1.23
   dTTP + NAD+ → dTDP + H+ + NADP+  (cytoplasm)
   Genes: ERR1022391.contigs.RAST.CDS.2171
   MetaNetX MNXR94325

14. Purine-Nucleoside Phosphorylase, EC 2.4.2.-, 2.4.2.1
   phosphate + N-Ribosylnicotinamide ⇌ H+ + Nicotinamide + alpha-D-Ribose 1-phosphate  (cytoplasm)
   Genes: ERR1022391.contigs.RAST.CDS.2051
   KEGG R02294; MetaNetX MNXR103048